# Aminobenzoate degradation - Acidovorax sp. JMULE5
KEGG pathway aciv00627
Organism: Acidovorax sp. JMULE5 (Prokaryotes > Bacteria > Betaproteobacteria > Acidovorax)
Projected from a reference pathway through KEGG orthologs, so not all of it need apply to this organism.
Only part of this genome's gene assignments is listed here.
Class: Metabolism > Xenobiotics biodegradation and metabolism

Reactions:
  Anthranilate => Anthraniloyl-CoA. ATP + Anthranilate + CoA <=> AMP + Diphosphate + Anthraniloyl-CoA (R00982, EC 6.2.1.32). Catalysed by 2-aminobenzoate-CoA ligase: EXV95_19665.
  4-Hydroxybenzaldehyde => 4-Hydroxybenzoate. 4-Hydroxybenzaldehyde + NAD+ + H2O <=> 4-Hydroxybenzoate + NADH + H+ (R01293, EC 1.2.1.28). Catalysed by benzaldehyde dehydrogenase (NAD): EXV95_00800.
  4-Hydroxyphenylglyoxylate => 4-Hydroxybenzaldehyde. 4-Hydroxyphenylglyoxylate <=> 4-Hydroxybenzaldehyde + CO2 (R02672, EC 4.1.1.7). Catalysed by benzoylformate decarboxylase: EXV95_24900.
  alpha-Oxo-benzeneacetic acid => Benzaldehyde. alpha-Oxo-benzeneacetic acid <=> Benzaldehyde + CO2 (R01764, EC 4.1.1.7). Catalysed by benzoylformate decarboxylase: EXV95_24900.
  Benzaldehyde => Benzoate. Benzaldehyde + NAD+ + H2O <=> Benzoate + NADH + H+ (R01419, EC 1.2.1.28). Catalysed by benzaldehyde dehydrogenase (NAD): EXV95_00800.
